Sulfur metabolism - Erythrobacter sp. 3-20A1M
KEGG pathway eryz00920
Organism: Erythrobacter sp. 3-20A1M (Prokaryotes > Bacteria > Alphaproteobacteria > Erythrobacter)
Derived from the reference map by orthology, which does not show that the pathway is active here.
Only part of this genome's gene assignments is listed here.
Class: Metabolism > Energy metabolism

Cysteine biosynthesis, serine => cysteine (module M00021, complete in this genome)
(1) L-Serine => O-Acetyl-L-serine. L-Serine + Acetyl-CoA <=> O-Acetyl-L-serine + CoA (R00586, EC 2.3.1.30). Catalysed by serine O-acetyltransferase: F7D01_02145.
(2) O-Acetyl-L-serine + Hydrogen sulfide => L-Cysteine. O-Acetyl-L-serine + Hydrogen sulfide <=> L-Cysteine + Acetate (R00897, EC 2.5.1.47). Catalysed by cysteine synthase: F7D01_03010, cysK (F7D01_14900).

Assimilatory sulfate reduction, sulfate => H2S (module M00176, partly present)
(1) Sulfate <=> Adenylyl sulfate. ATP + Sulfate <=> Diphosphate + Adenylyl sulfate (R00529, EC 2.7.7.4). Catalysed by bifunctional enzyme CysN/CysC: cysN (F7D01_09505); sulfate adenylyltransferase subunit 2: cysD (F7D01_09510).
(2) Adenylyl sulfate => 3'-Phosphoadenylyl sulfate. ATP + Adenylyl sulfate <=> ADP + 3'-Phosphoadenylyl sulfate (R00509, EC 2.7.1.25). Catalysed by bifunctional enzyme CysN/CysC: cysN.
(3) 3'-Phosphoadenylyl sulfate => Sulfite. Thioredoxin + 3'-Phosphoadenylyl sulfate <=> Thioredoxin disulfide + Sulfite + Adenosine 3',5'-bisphosphate (R02021, EC 1.8.4.8). Catalysed by phosphoadenosine phosphosulfate reductase: F7D01_02875.
(4) Sulfite <=> Hydrogen sulfide. Hydrogen sulfide + 3 NADP+ + 3 H2O <=> Sulfite + 3 NADPH + 3 H+ (R00858, EC 1.8.1.2). Catalysed by sulfite reductase (NADPH) hemoprotein beta-component: F7D01_02865.

Further reactions
- 3-(Methylthio)propanoyl-CoA => 3-(Methylthio)acryloyl-CoA. 3-(Methylthio)propanoyl-CoA + Acceptor <=> 3-(Methylthio)acryloyl-CoA + Reduced acceptor (R11130, EC 1.3.99.41). Catalysed by 3-(methylsulfanyl)propanoyl-CoA dehydrogenase: F7D01_06610, F7D01_14905.
- Thiosulfate => Tetrathionate. 2 Thiosulfate + 2 Ferricytochrome c <=> Tetrathionate + 2 Ferrocytochrome c (R00029, EC 1.8.2.2). Catalysed by thiosulfate dehydrogenase: F7D01_07755.
- Thiosulfate => Sulfate. Thiosulfate + 5 H2O + 8 Ferricytochrome c <=> 2 Sulfate + 8 Ferrocytochrome c + 10 H+ (R10151). Catalysed by S-sulfosulfanyl-L-cysteine sulfohydrolase: F7D01_07765.
- 3'-Phosphoadenylyl sulfate => Adenylyl sulfate. 3'-Phosphoadenylyl sulfate + H2O <=> Adenylyl sulfate + Orthophosphate (R00508, EC 3.1.3.7). Catalysed by 3'(2'), 5'-bisphosphate nucleotidase: F7D01_09495.
- O-Succinyl-L-homoserine + Hydrogen sulfide => Succinate + L-Homocysteine. O-Succinyl-L-homoserine + Hydrogen sulfide <=> L-Homocysteine + Succinate (R01288, EC 2.5.1.-). Catalysed by O-succinylhomoserine sulfhydrylase: F7D01_01560.
- Thiosulfate => Sulfite. Thiosulfate + Cyanide ion <=> Sulfite + Thiocyanate (R01931, EC 2.8.1.1). Catalysed by thiosulfate/3-mercaptopyruvate sulfurtransferase: F7D01_02840.
- L-Homoserine => O-Succinyl-L-homoserine. Succinyl-CoA + L-Homoserine <=> CoA + O-Succinyl-L-homoserine (R01777, EC 2.3.1.46). Catalysed by homoserine O-acetyltransferase/O-succinyltransferase: F7D01_09940.

Other genes on the map
- cysA (F7D01_03840): (GenBank) sulfate ABC transporter ATP-binding protein [K02045; EC 7.3.2.3]
- cysT (F7D01_03850): sulfate/thiosulfate transport system permease protein [K02046]

Modules complete in this genome
- Cysteine biosynthesis, serine => cysteine (M00021)
